895 (emmaatlls/git_repository_emma): Pyruvate metabolism
Organism: an organism or community that the file does not name
13 reactions and 8 genes.
The model file names no subsystems; reactions are grouped by the subsystem or pathway that their identifiers have in BiGG, VMH, KEGG or MetaCyc, so a group may be only a fragment of its pathway.

reaction | equation | compartment | EC | gene rule | PMID
AADb | Acetate + ATP <=> Acetyl-adenylate + Diphosphate | cytosol | - | OKGECE_03414 | -
AADa | Acetyl-adenylate + CoA <=> Acetyl-CoA + AMP | cytosol | - | OKGECE_03414 | -
PTAr: Phosphotransacetylase | Acetyl-CoA + Phosphate <=> Acetyl phosphate + CoA | cytosol | 2.3.1.8 | OKGECE_00804 | -
ACS: Acetyl-CoA synthetase | Acetate + ATP + CoA => Acetyl-CoA + AMP + Diphosphate | cytosol | 6.2.1.1 | OKGECE_02197 or OKGECE_03414 | -
ALR3: Aldose reductase (acetol) | Acetol cytosol + H+ + NADPH => (S)-Propane-1,2-diol + NADP+ | cytosol | - | - | -
NAabcO: Sodium transport out via ABC system | ATP [cytosol] + H2O [cytosol] + Sodium [cytosol] => ADP [cytosol] + H+ [cytosol] + Sodium [extracellular space] + Phosphate [cytosol] | several | 3.6.3.15, 3.6.3.7 | OKGECE_00812 | -
OAADC: Oxaloacetate decarboxylase | H+ + Oxaloacetate => CO2 + Pyruvate | cytosol | 1.1.1.38, 1.1.1.40, 4.1.1.3 | OKGECE_01296 | -
ALCD2ir: Alcohol dehydrogenase  reverse rxn  acetaldehyde   ethanol | Acetaldehyde + H+ + NADH <=> Ethanol + NAD+ | cytosol | 1.1.1.1, 1.1.1.71 | OKGECE_02849 | -
ALCD2x: Alcohol dehydrogenase (ethanol) | Ethanol + NAD+ <=> Acetaldehyde + H+ + NADH | cytosol | 1.1.1.1, 1.1.1.71 | OKGECE_02849 | -
GLYCS_I | Reduced glutathione + Methylglyoxal => (R)-S-Lactoylglutathione | cytosol | - | OKGECE_02755 | -
GLYCS_II | H2O + (R)-S-Lactoylglutathione => Reduced glutathione + H+ + L-Lactate | cytosol | - | OKGECE_03572 | -
LALDO: D-Lactaldehyde NAD+ oxidoreductase (glutathione-formylating) | Reduced glutathione + D-Lactaldehyde + NAD+ <=> H+ + (R)-S-Lactoylglutathione + NADH | cytosol | - | OKGECE_02849 | -
LacR: Lactate racemase | L-Lactate <=> D-Lactate | cytosol | 5.1.2.1 | - | -